Nucleotide salvage pathway in Bacteroides intestinalis 341, DSM 17393
Subsystem of AGORA 1.03 Bacteroides intestinalis 341, DSM 17393, a genome-scale metabolic model of Bacteroides intestinalis 341, DSM 17393. It holds 4 reactions and 3 genes.

- Adenine + 5-Phospho-alpha-D-ribose 1-diphosphate => AMP + Diphosphate in the cytosol. Adenine Phosphoribosyltransferase (EC 2.4.2.7, 2.4.2.8), encoded by 471870.8.peg.1154.
- Guanine + 5-Phospho-alpha-D-ribose 1-diphosphate => GMP + Diphosphate in the cytosol. Guanine Phosphoribosyltransferase (EC 2.4.2.22, 2.4.2.7, 2.4.2.8), encoded by 471870.8.peg.4125.
- Hypoxanthine + 5-Phospho-alpha-D-ribose 1-diphosphate => IMP + Diphosphate in the cytosol. Hypoxanthine Phosphoribosyltransferase (Hypoxanthine) (EC 2.4.2.8), encoded by 471870.8.peg.4125.
- 5-Phospho-alpha-D-ribose 1-diphosphate + uracil => Diphosphate + UMP in the cytosol. uracil phosphoribosyltransferase (EC 2.4.2.9), encoded by 471870.8.peg.1503.